One subsystem of Diaphorobacter-nitroreducens (paromita98/RECONSTRUCTION-OF-GENOME-SCALE-METABOLIC-MODEL), a genome-scale metabolic model of Diaphorobacter nitroreducens: 9 reactions and 15 genes.

- H+ + Octanoyl-ACP + Malonyl-acyl-carrierprotein- → CO2 + 3-oxodecanoyl-acp + ACP in the cytosol. Octanoyl-[acyl-carrier protein]:malonyl-[acyl-carrier-protein] C-acyltransferase (decarboxylating) (EC 2.3.1.180), encoded by NZ_CP016278_1_129987_130961 or NZ_CP016278_1_133138_134355 or NZ_CP016278_1_1539535_1540794 or NZ_CP016278_1_2143657_2142218 or NZ_CP016278_1_2519788_2518397 or NZ_CP016278_1_2683407_2682199 or NZ_CP016278_1_291452_293074 or NZ_CP016278_1_3121059_3119557 or NZ_CP016278_1_3744512_3746128 or NZ_CP016278_1_676449_678056. KEGG R04960; MetaNetX MNXR109251.
- Acetyl-CoA + ACP ⇌ CoA + Acetyl-ACP in the cytosol. acetyl-CoA:[acyl-carrier-protein] S-acetyltransferase (EC 2.3.1.38), encoded by (NZ_CP016278_1_1929477_1919632 or NZ_CP016278_1_1932855_1926496 or NZ_CP016278_1_1939452_1929874) and (NZ_CP016278_1_1942721_1939569 or NZ_CP016278_1_1950698_1947528). KEGG R01624; MetaNetX MNXR95376.
- H+ + Malonyl-acyl-carrierprotein- + Acetyl-ACP → CO2 + Acetoacetyl-ACP + ACP in the cytosol. Acyl-[acyl-carrier-protein]:malonyl-[acyl-carrier-protein] C-acyltransferase (decarboxylating) (EC 2.3.1.180), encoded by NZ_CP016278_1_129987_130961 or NZ_CP016278_1_133138_134355 or NZ_CP016278_1_1539535_1540794 or NZ_CP016278_1_2143657_2142218 or NZ_CP016278_1_2519788_2518397 or NZ_CP016278_1_2683407_2682199 or NZ_CP016278_1_291452_293074 or NZ_CP016278_1_3121059_3119557 or NZ_CP016278_1_3744512_3746128 or NZ_CP016278_1_676449_678056. KEGG R04355; MetaNetX MNXR100912.
- Malonyl-CoA + ACP → CoA + Malonyl-acyl-carrierprotein- in the cytosol. Malonyl-CoA:[acyl-carrier-protein] S-malonyltransferase (EC 2.3.1.86), encoded by NZ_CP016278_1_2143657_2142218 or NZ_CP016278_1_2519788_2518397 or NZ_CP016278_1_291452_293074 or NZ_CP016278_1_3121059_3119557 or NZ_CP016278_1_3744512_3746128 or NZ_CP016278_1_676449_678056. KEGG R01626; MetaNetX MNXR101421.
- H+ + Myristoyl-ACP + Malonyl-acyl-carrierprotein- → CO2 + 3-oxohexadecanoyl-acp + ACP in the cytosol. Tetradecanoyl-[acyl-carrier protein]:malonyl-[acyl-carrier-protein] C-acyltransferase (decarboxylating) (EC 2.3.1.180), encoded by NZ_CP016278_1_129987_130961 or NZ_CP016278_1_133138_134355 or NZ_CP016278_1_1539535_1540794 or NZ_CP016278_1_2143657_2142218 or NZ_CP016278_1_2519788_2518397 or NZ_CP016278_1_2683407_2682199 or NZ_CP016278_1_291452_293074 or NZ_CP016278_1_3121059_3119557 or NZ_CP016278_1_3744512_3746128 or NZ_CP016278_1_676449_678056. KEGG R04968; MetaNetX MNXR109257.
- H+ + Dodecanoyl-ACP + Malonyl-acyl-carrierprotein- → CO2 + 3-oxotetradecanoyl-acp + ACP in the cytosol. dodecanoyl-[acyl-carrier-protein]:malonyl-[acyl-carrier-protein] C-acyltransferase (decarboxylating) (EC 2.3.1.180), encoded by NZ_CP016278_1_129987_130961 or NZ_CP016278_1_133138_134355 or NZ_CP016278_1_1539535_1540794 or NZ_CP016278_1_2143657_2142218 or NZ_CP016278_1_2519788_2518397 or NZ_CP016278_1_2683407_2682199 or NZ_CP016278_1_291452_293074 or NZ_CP016278_1_3121059_3119557 or NZ_CP016278_1_3744512_3746128 or NZ_CP016278_1_676449_678056. KEGG R04726; MetaNetX MNXR109082.
- H+ + Butyryl-ACP + Malonyl-acyl-carrierprotein- → CO2 + 3-Oxohexanoyl-[acp] + ACP in the cytosol. butyryl-[acyl-carrier protein]:malonyl-[acyl-carrier-protein] C-acyltransferase (decarboxylating) (EC 2.3.1.180), encoded by NZ_CP016278_1_129987_130961 or NZ_CP016278_1_133138_134355 or NZ_CP016278_1_1539535_1540794 or NZ_CP016278_1_2143657_2142218 or NZ_CP016278_1_2519788_2518397 or NZ_CP016278_1_2683407_2682199 or NZ_CP016278_1_291452_293074 or NZ_CP016278_1_3121059_3119557 or NZ_CP016278_1_3744512_3746128 or NZ_CP016278_1_676449_678056. KEGG R04952; MetaNetX MNXR109245.
- H+ + Decanoyl-ACP + Malonyl-acyl-carrierprotein- → CO2 + 3-oxododecanoyl-acp + ACP in the cytosol. Decanoyl-[acyl-carrier protein]:malonyl-[acyl-carrier-protein] C-acyltransferase (decarboxylating) (EC 2.3.1.180), encoded by NZ_CP016278_1_129987_130961 or NZ_CP016278_1_133138_134355 or NZ_CP016278_1_1539535_1540794 or NZ_CP016278_1_2143657_2142218 or NZ_CP016278_1_2519788_2518397 or NZ_CP016278_1_2683407_2682199 or NZ_CP016278_1_291452_293074 or NZ_CP016278_1_3121059_3119557 or NZ_CP016278_1_3744512_3746128 or NZ_CP016278_1_676449_678056. KEGG R04963; MetaNetX MNXR109254.
- H+ + Hexanoyl-ACP + Malonyl-acyl-carrierprotein- → CO2 + 3-oxooctanoyl-acp + ACP in the cytosol. hexanoyl-[acyl-carrier protein]:malonyl-[acyl-carrier-protein] C-acyltransferase (decarboxylating) (EC 2.3.1.180), encoded by NZ_CP016278_1_129987_130961 or NZ_CP016278_1_133138_134355 or NZ_CP016278_1_1539535_1540794 or NZ_CP016278_1_2143657_2142218 or NZ_CP016278_1_2519788_2518397 or NZ_CP016278_1_2683407_2682199 or NZ_CP016278_1_291452_293074 or NZ_CP016278_1_3121059_3119557 or NZ_CP016278_1_3744512_3746128 or NZ_CP016278_1_676449_678056. KEGG R04957; MetaNetX MNXR109248.

Subsystem: PWY66-429